One subsystem of Generic genome-scale metabolic model of Homo sapiens (QuantitativeBiology/ai-hackathon-humangem), a genome-scale metabolic model of Homo sapiens: 4018 reactions and 538 genes (part 5 of 22).

- methionine [cytosol] + tyrosine [extracellular] <-> methionine [extracellular] + tyrosine [cytosol]. transport of methionine and tyrosine (cytosol to extracellular), encoded by SLC7A5. PMID 14770309, 14770310.
- methionine [cytosol] + proline [extracellular] <-> methionine [extracellular] + proline [cytosol]. transport of methionine and proline (cytosol to extracellular), encoded by SLC7A5. PMID 14770309, 14770310.
- methionine [cytosol] + valine [extracellular] <-> methionine [extracellular] + valine [cytosol]. transport of methionine and valine (cytosol to extracellular), encoded by SLC7A5. PMID 14770309, 14770310.
- methionine [cytosol] + threonine [extracellular] <-> methionine [extracellular] + threonine [cytosol]. transport of methionine and threonine (cytosol to extracellular), encoded by SLC7A5. PMID 14770309, 14770310.
- methionine [extracellular] + Na+ [extracellular] + serine [cytosol] -> methionine [cytosol] + Na+ [cytosol] + serine [extracellular]. transport of methionine and serine (cytosol to extracellular), encoded by SLC7A6 or SLC7A5. PMID 14770309, 14770310.
- methionine [cytosol] -> methionine [mitochondria]. transport of methionine (cytosol to mitochondria), no gene assigned. PMID 911815, 12930836, 16288981.
- methionine [cytosol] + Na+ [extracellular] + serine [extracellular] -> methionine [extracellular] + Na+ [cytosol] + serine [cytosol]. transport of methionine and serine (cytosol to extracellular), encoded by SLC7A5. PMID 14770309, 14770310.
- methionine [extracellular] + Na+ [extracellular] + tryptophan [cytosol] -> methionine [cytosol] + Na+ [cytosol] + tryptophan [extracellular]. transport of methionine and tryptophan (cytosol to extracellular), encoded by SLC7A5. PMID 14770309, 14770310.
- methionine [cytosol] + Na+ [extracellular] + tryptophan [extracellular] -> methionine [extracellular] + Na+ [cytosol] + tryptophan [cytosol]. transport of methionine and tryptophan (cytosol to extracellular), encoded by SLC7A5. PMID 14770309, 14770310.
- methionine [extracellular] + Na+ [extracellular] + phenylalanine [cytosol] -> methionine [cytosol] + Na+ [cytosol] + phenylalanine [extracellular]. transport of methionine and phenylalanine (cytosol to extracellular), encoded by SLC7A5. PMID 14770309, 14770310.
- methionine [cytosol] + Na+ [extracellular] + phenylalanine [extracellular] -> methionine [extracellular] + Na+ [cytosol] + phenylalanine [cytosol]. transport of methionine and phenylalanine (cytosol to extracellular), no gene assigned. PMID 14770309, 14770310.
- methionine [extracellular] + Na+ [extracellular] + tyrosine [cytosol] -> methionine [cytosol] + Na+ [cytosol] + tyrosine [extracellular]. transport of methionine and tyrosine (cytosol to extracellular), encoded by SLC7A5. PMID 14770309, 14770310.
- methionine [cytosol] + Na+ [extracellular] + tyrosine [extracellular] -> methionine [extracellular] + Na+ [cytosol] + tyrosine [cytosol]. transport of methionine and tyrosine (cytosol to extracellular), no gene assigned. PMID 14770309, 14770310.
- leucine [cytosol] + methionine [extracellular] + Na+ [extracellular] -> leucine [extracellular] + methionine [cytosol] + Na+ [cytosol]. transport of leucine and methionine (cytosol to extracellular), encoded by SLC7A5. PMID 14770309, 14770310.
- leucine [extracellular] + Na+ [extracellular] + serine [cytosol] -> leucine [cytosol] + Na+ [cytosol] + serine [extracellular]. transport of leucine and serine (cytosol to extracellular), no gene assigned. PMID 14770309, 14770310.
- leucine [cytosol] + Na+ [extracellular] + serine [extracellular] -> leucine [extracellular] + Na+ [cytosol] + serine [cytosol]. transport of leucine and serine (cytosol to extracellular), encoded by SLC7A5. PMID 14770309, 14770310.
- leucine [extracellular] + methionine [cytosol] + Na+ [extracellular] -> leucine [cytosol] + methionine [extracellular] + Na+ [cytosol]. transport of leucine and methionine (cytosol to extracellular), encoded by SLC7A6. PMID 14770309, 14770310.
- leucine [cytosol] + Na+ [extracellular] + tryptophan [extracellular] -> leucine [extracellular] + Na+ [cytosol] + tryptophan [cytosol]. transport of leucine and tryptophan (cytosol to extracellular), encoded by SLC7A6 or SLC7A5. PMID 14770309, 14770310.
- leucine [extracellular] + Na+ [extracellular] + tryptophan [cytosol] -> leucine [cytosol] + Na+ [cytosol] + tryptophan [extracellular]. transport of leucine and tryptophan (cytosol to extracellular), encoded by SLC7A6. PMID 14770309, 14770310.
- leucine [cytosol] + Na+ [extracellular] + phenylalanine [extracellular] -> leucine [extracellular] + Na+ [cytosol] + phenylalanine [cytosol]. transport of leucine and phenylalanine (cytosol to extracellular), encoded by SLC7A6. PMID 14770309, 14770310.
- leucine [extracellular] + Na+ [extracellular] + phenylalanine [cytosol] -> leucine [cytosol] + Na+ [cytosol] + phenylalanine [extracellular]. transport of leucine and phenylalanine (cytosol to extracellular), encoded by SLC7A6. PMID 14770309, 14770310.
- leucine [cytosol] + Na+ [extracellular] + tyrosine [extracellular] -> leucine [extracellular] + Na+ [cytosol] + tyrosine [cytosol]. transport of leucine and tyrosine (cytosol to extracellular), no gene assigned. PMID 14770309, 14770310.
- leucine [extracellular] + Na+ [extracellular] + tyrosine [cytosol] -> leucine [cytosol] + Na+ [cytosol] + tyrosine [extracellular]. transport of leucine and tyrosine (cytosol to extracellular), no gene assigned. PMID 14770309, 14770310.
- leucine [cytosol] + Na+ [extracellular] + valine [extracellular] -> leucine [extracellular] + Na+ [cytosol] + valine [cytosol]. transport of leucine and valine (cytosol to extracellular), encoded by SLC7A6. PMID 14770309, 14770310.
- leucine [extracellular] + Na+ [extracellular] + proline [cytosol] -> leucine [cytosol] + Na+ [cytosol] + proline [extracellular]. transport of leucine and proline (cytosol to extracellular), no gene assigned. PMID 14770309, 14770310.
- leucine [cytosol] + Na+ [extracellular] + threonine [extracellular] -> leucine [extracellular] + Na+ [cytosol] + threonine [cytosol]. transport of leucine and threonine (cytosol to extracellular), encoded by SLC7A6. PMID 14770309, 14770310.
- leucine [extracellular] + Na+ [extracellular] + valine [cytosol] -> leucine [cytosol] + Na+ [cytosol] + valine [extracellular]. transport of leucine and valine (cytosol to extracellular), no gene assigned. PMID 14770309, 14770310.
- leucine [cytosol] + ornithine [extracellular] -> leucine [extracellular] + ornithine [cytosol]. transport of leucine and ornithine (cytosol to extracellular), encoded by SLC7A9 and SLC7A6 and SLC3A1. PMID 14770309, 14770310. Closed in the default model.
- leucine [extracellular] + Na+ [extracellular] + threonine [cytosol] -> leucine [cytosol] + Na+ [cytosol] + threonine [extracellular]. transport of leucine and threonine (cytosol to extracellular), no gene assigned. PMID 14770309, 14770310.
- L-dopa [extracellular] + leucine [cytosol] -> L-dopa [cytosol] + leucine [extracellular]. solute carrier (L-dopa), encoded by SLC7A5 and SLC3A2. PMID 19035290, 12634921, 12063083, 11546643, 16027961, 11901210. Hans Gerhard Vogel, Franz J. Hock, Jochen Maas, Dieter Mayer (2006), Drug discovery and evaluation: Safety and pharmacokinetic assays, Springer publication, Chapter II D, page 456, table 3
- L-dopa [cytosol] -> L-dopa [extracellular]. transport of L-dopa (cytosol to extracellular), encoded by SLC16A10. Closed in the default model.
- homoserine [cytosol] + leucine [extracellular] + Na+ [extracellular] -> homoserine [extracellular] + leucine [cytosol] + Na+ [cytosol]. transport of homoserine and leucine (cytosol to extracellular), no gene assigned. PMID 14770309, 14770310.
- cystine [extracellular] + leucine [cytosol] -> cystine [cytosol] + leucine [extracellular]. Transport of L-Cystine (L-Leucine antiport) by B0, +At Transporter, encoded by SLC7A9 and SLC3A1. PMID 10958334, 19184091, 18195088, 11546643. Closed in the default model.
- leucine [extracellular] + lysine [cytosol] + Na+ [extracellular] -> leucine [cytosol] + lysine [extracellular] + Na+ [cytosol]. transport of leucine and lysine (cytosol to extracellular), encoded by SLC7A6. PMID 14770309, 14770310.
- kynurenine [extracellular] + leucine [cytosol] <-> kynurenine [cytosol] + leucine [extracellular]. Transport of L-Kynurenine (EC 5.1.3.1), encoded by SLC43A1.
- kynurenine [extracellular] <-> kynurenine [cytosol]. Transport of L-Kynurenine, no gene assigned.
- kynurenine [extracellular] + phenylalanine [cytosol] <-> kynurenine [cytosol] + phenylalanine [extracellular]. Transport of L-Kynurenine, encoded by SLC7A8.
- phenylalanine [cytosol] <-> phenylalanine [extracellular]. transport of phenylalanine (cytosol to extracellular), encoded by (SLC7A8 and SLC3A2) or SLC7A5 or SLC16A10 or SLC43A1 or SLC7A7 or SLC43A2. PMID 12930836, 16288981, 911815, 10049700, 10574970, 11389679, 11557028, 11564694, 12824232, 14574404.
- Na+ [extracellular] + phenylalanine [extracellular] -> Na+ [cytosol] + phenylalanine [cytosol]. transport of phenylalanine (cytosol to extracellular), encoded by SLC38A2 or SLC38A4 or SLC6A19.
- H+ [inner mitochondria] + phenylalanine [cytosol] -> H+ [mitochondria] + phenylalanine [mitochondria]. transport of phenylalanine (cytosol to mitochondria), no gene assigned.
- H+ [inner mitochondria] + phenylalanine [mitochondria] -> H+ [mitochondria] + phenylalanine [cytosol]. transport of phenylalanine (cytosol to mitochondria), no gene assigned.
- phenylalanine [cytosol] + serine [extracellular] <-> phenylalanine [extracellular] + serine [cytosol]. transport of phenylalanine and serine (cytosol to extracellular), encoded by SLC7A5. PMID 14770309, 14770310.
- phenylalanine [cytosol] + tryptophan [extracellular] <-> phenylalanine [extracellular] + tryptophan [cytosol]. transport of phenylalanine and tryptophan (cytosol to extracellular), encoded by SLC7A5. PMID 14770309, 14770310.
- phenylalanine [cytosol] + tyrosine [extracellular] <-> phenylalanine [extracellular] + tyrosine [cytosol]. transport of phenylalanine and tyrosine (cytosol to extracellular), encoded by SLC7A5. PMID 14770309, 14770310.
- phenylalanine [cytosol] + proline [extracellular] <-> phenylalanine [extracellular] + proline [cytosol]. transport of phenylalanine and proline (cytosol to extracellular), encoded by SLC7A5. PMID 14770309, 14770310.
- phenylalanine [cytosol] + valine [extracellular] <-> phenylalanine [extracellular] + valine [cytosol]. transport of phenylalanine and valine (cytosol to extracellular), encoded by SLC7A5. PMID 14770309, 14770310.
- phenylalanine [cytosol] + threonine [extracellular] <-> phenylalanine [extracellular] + threonine [cytosol]. transport of phenylalanine and threonine (cytosol to extracellular), encoded by SLC7A5. PMID 14770309, 14770310.
- Na+ [extracellular] + phenylalanine [extracellular] + serine [cytosol] -> Na+ [cytosol] + phenylalanine [cytosol] + serine [extracellular]. transport of phenylalanine and serine (cytosol to extracellular), no gene assigned. PMID 14770309, 14770310.
- Na+ [extracellular] + phenylalanine [cytosol] + serine [extracellular] -> Na+ [cytosol] + phenylalanine [extracellular] + serine [cytosol]. transport of phenylalanine and serine (cytosol to extracellular), encoded by SLC7A5. PMID 14770309, 14770310.
- Na+ [extracellular] + phenylalanine [extracellular] + tryptophan [cytosol] -> Na+ [cytosol] + phenylalanine [cytosol] + tryptophan [extracellular]. transport of phenylalanine and tryptophan (cytosol to extracellular), encoded by SLC7A6. PMID 14770309, 14770310.
- Na+ [extracellular] + phenylalanine [cytosol] + tryptophan [extracellular] -> Na+ [cytosol] + phenylalanine [extracellular] + tryptophan [cytosol]. transport of phenylalanine and tryptophan (cytosol to extracellular), encoded by SLC7A5. PMID 14770309, 14770310.
- Na+ [extracellular] + phenylalanine [extracellular] + tyrosine [cytosol] -> Na+ [cytosol] + phenylalanine [cytosol] + tyrosine [extracellular]. transport of phenylalanine and tyrosine (cytosol to extracellular), encoded by SLC7A6. PMID 14770309, 14770310.
- Na+ [extracellular] + phenylalanine [cytosol] + tyrosine [extracellular] -> Na+ [cytosol] + phenylalanine [extracellular] + tyrosine [cytosol]. transport of phenylalanine and tyrosine (cytosol to extracellular), no gene assigned. PMID 14770309, 14770310.
- Na+ [extracellular] + phenylalanine [extracellular] + proline [cytosol] -> Na+ [cytosol] + phenylalanine [cytosol] + proline [extracellular]. transport of phenylalanine and proline (cytosol to extracellular), no gene assigned. PMID 14770309, 14770310.
- Na+ [extracellular] + phenylalanine [cytosol] + threonine [extracellular] -> Na+ [cytosol] + phenylalanine [extracellular] + threonine [cytosol]. transport of phenylalanine and threonine (cytosol to extracellular), encoded by SLC7A6. PMID 14770309, 14770310.
- Na+ [extracellular] + phenylalanine [extracellular] + valine [cytosol] -> Na+ [cytosol] + phenylalanine [cytosol] + valine [extracellular]. transport of phenylalanine and valine (cytosol to extracellular), no gene assigned. PMID 14770309, 14770310.
- ornithine [extracellular] + phenylalanine [cytosol] -> ornithine [cytosol] + phenylalanine [extracellular]. transport of ornithine and phenylalanine (cytosol to extracellular), encoded by SLC7A9 and SLC7A6 and SLC3A1. PMID 14770309, 14770310. Closed in the default model.
- glutamine [extracellular] + Na+ [extracellular] + ornithine [cytosol] -> glutamine [cytosol] + Na+ [cytosol] + ornithine [extracellular]. transport of glutamine and ornithine (cytosol to extracellular), encoded by SLC7A6. PMID 14770309, 14770310.
- ornithine [extracellular] -> ornithine [cytosol]. transport of ornithine (cytosol to extracellular), encoded by SLC7A2 or SLC38A4 or SLC7A1 or SLC7A3. PMID 14770310, 11004451, 15465786, 16082501, 17466261, 7718542, 10049700, 10072483, 10391915, 10574970, 11311135, 11389679, 11557028, 11564694, 11742812, 11827462, 12117417, 12824232, 14574404, 7690540, 9751058, 9759917, 12883891, 16288981, 1904693, 4424190, 6432599, 9868191.
- Na+ [extracellular] + ornithine [cytosol] + serine [extracellular] -> Na+ [cytosol] + ornithine [extracellular] + serine [cytosol]. transport of ornithine and serine (cytosol to extracellular), encoded by SLC7A6. PMID 14770309, 14770310.
- ornithine [extracellular] + serine [cytosol] -> ornithine [cytosol] + serine [extracellular]. transport of ornithine and serine (cytosol to extracellular), encoded by SLC7A9 and SLC7A6 and SLC3A1. PMID 14770309, 14770310. Closed in the default model.
- methionine [extracellular] + Na+ [extracellular] + ornithine [cytosol] -> methionine [cytosol] + Na+ [cytosol] + ornithine [extracellular]. transport of methionine and ornithine (cytosol to extracellular), encoded by SLC7A6. PMID 14770309, 14770310.
- methionine [cytosol] + ornithine [extracellular] -> methionine [extracellular] + ornithine [cytosol]. transport of methionine and ornithine (cytosol to extracellular), encoded by SLC7A9 and SLC7A6 and SLC3A1. PMID 14770309, 14770310. Closed in the default model.
- methionine [extracellular] + Na+ [extracellular] + proline [cytosol] -> methionine [cytosol] + Na+ [cytosol] + proline [extracellular]. transport of methionine and proline (cytosol to extracellular), encoded by SLC7A5. PMID 14770309, 14770310.
- Na+ [extracellular] + proline [extracellular] -> Na+ [cytosol] + proline [cytosol]. transport of proline (cytosol to extracellular), encoded by SLC6A7 or SLC6A15 or SLC38A1 or SLC38A2 or SLC38A4 or SLC6A20. PMID 12845534, 10823827, 11452978, 15632147.
- H+ [lysosome] + proline [lysosome] <-> H+ [cytosol] + proline [cytosol]. Transport of L-Proline via Proton Symport, Reversible, Lysosomal (EC 1.14.11.2), encoded by SLC36A1. PMID 11390972, 11959859.
- proline [cytosol] -> proline [mitochondria]. Transport of L-Proline, Mitochondrial (EC 1.5.5.2), no gene assigned.
- H+ [inner mitochondria] + proline [mitochondria] -> H+ [mitochondria] + proline [cytosol]. transport of proline (cytosol to mitochondria), no gene assigned.
- glutamate [mitochondria] + proline [cytosol] -> glutamate [cytosol] + proline [mitochondria]. transport of glutamate and proline (cytosol to mitochondria), no gene assigned. PMID 11004451, 8898903.
- aspartate [mitochondria] + glutamate [cytosol] + H+ [inner mitochondria] -> aspartate [cytosol] + glutamate [mitochondria] + H+ [mitochondria]. transport of aspartate and glutamate (cytosol to mitochondria), encoded by SLC25A13 or SLC25A12. PMID 14598172, 18406340.
- 3-sulfinoalanine [cytosol] + aspartate [mitochondria] <-> 3-sulfinoalanine [mitochondria] + aspartate [cytosol]. transport of 3-sulfinoalanine and aspartate (cytosol to mitochondria), encoded by SLC25A13 or SLC25A12.
- 3-sulfinoalanine [mitochondria] + glutamate [cytosol] + H+ [inner mitochondria] -> 3-sulfinoalanine [cytosol] + glutamate [mitochondria] + H+ [mitochondria]. transport of 3-sulfinoalanine and glutamate (cytosol to mitochondria), encoded by SLC25A13 or SLC25A12.
- aspartate [cytosol] -> aspartate [extracellular]. transport of aspartate (cytosol to extracellular), no gene assigned.
- aspartate [extracellular] + Na+ [extracellular] -> aspartate [cytosol] + Na+ [cytosol]. transport of aspartate (cytosol to extracellular), encoded by SLC1A3 or SLC1A6 or SLC1A1 or SLC1A2. PMID 10823827.
- aspartate [extracellular] + H+ [extracellular] + K+ [cytosol] + 3 Na+ [extracellular] -> aspartate [cytosol] + H+ [cytosol] + K+ [extracellular] + 3 Na+ [cytosol]. transport of aspartate (cytosol to extracellular), encoded by SLC1A3 or SLC1A6 or SLC1A1 or SLC1A2 or SLC1A7. PMID 14530974.
- aspartate [extracellular] + Na+ [extracellular] + proline [cytosol] -> aspartate [cytosol] + Na+ [cytosol] + proline [extracellular]. Aspartate Intake by System Asct-1 Transporter, no gene assigned. PMID 14502423, 11824937. ISBN:9780121533502 chapter 10, pages 389-391
- proline [cytosol] + serine [extracellular] <-> proline [extracellular] + serine [cytosol]. transport of proline and serine (cytosol to extracellular), encoded by SLC7A5. PMID 14770309, 14770310.
- proline [cytosol] + tryptophan [extracellular] <-> proline [extracellular] + tryptophan [cytosol]. transport of proline and tryptophan (cytosol to extracellular), encoded by SLC7A5 or ABCA1. PMID 14770309, 14770310.
- proline [cytosol] + tyrosine [extracellular] <-> proline [extracellular] + tyrosine [cytosol]. transport of proline and tyrosine (cytosol to extracellular), encoded by SLC7A5. PMID 14770309, 14770310.
- proline [cytosol] + valine [extracellular] <-> proline [extracellular] + valine [cytosol]. transport of proline and valine (cytosol to extracellular), encoded by SLC7A5. PMID 14770309, 14770310.
- proline [cytosol] + threonine [extracellular] <-> proline [extracellular] + threonine [cytosol]. transport of proline and threonine (cytosol to extracellular), no gene assigned. PMID 14770309, 14770310.
- Na+ [extracellular] + proline [extracellular] + serine [cytosol] -> Na+ [cytosol] + proline [cytosol] + serine [extracellular]. transport of proline and serine (cytosol to extracellular), no gene assigned. PMID 14770309, 14770310.
- proline [cytosol] -> proline [extracellular]. transport of proline (cytosol to extracellular), encoded by SLC7A8 or SLC36A1 or SLC43A1 or SLC7A7. PMID 12930836, 16288981, 911815, 10049700, 10574970, 11389679, 11557028, 11564694, 12824232, 14574404.
- Na+ [extracellular] + proline [extracellular] + tryptophan [cytosol] -> Na+ [cytosol] + proline [cytosol] + tryptophan [extracellular]. transport of proline and tryptophan (cytosol to extracellular), no gene assigned. PMID 14770309, 14770310.
- H+ [inner mitochondria] + proline [cytosol] -> H+ [mitochondria] + proline [mitochondria]. transport of proline (cytosol to mitochondria), no gene assigned. PMID 11004451.
- Na+ [extracellular] + proline [cytosol] + serine [extracellular] -> Na+ [cytosol] + proline [extracellular] + serine [cytosol]. transport of proline and serine (cytosol to extracellular), encoded by SLC7A5. PMID 14770309, 14770310.
- Na+ [extracellular] + proline [extracellular] + valine [cytosol] -> Na+ [cytosol] + proline [cytosol] + valine [extracellular]. transport of proline and valine (cytosol to extracellular), no gene assigned. PMID 14770309, 14770310.
- Na+ [extracellular] + proline [cytosol] + tryptophan [extracellular] -> Na+ [cytosol] + proline [extracellular] + tryptophan [cytosol]. transport of proline and tryptophan (cytosol to extracellular), encoded by SLC7A5. PMID 14770309, 14770310.
- Na+ [extracellular] + proline [extracellular] + threonine [cytosol] -> Na+ [cytosol] + proline [cytosol] + threonine [extracellular]. transport of proline and threonine (cytosol to extracellular), no gene assigned. PMID 14770309, 14770310.
- Na+ [extracellular] + proline [cytosol] + tyrosine [extracellular] -> Na+ [cytosol] + proline [extracellular] + tyrosine [cytosol]. transport of proline and tyrosine (cytosol to extracellular), no gene assigned. PMID 14770309, 14770310.
- homoserine [cytosol] + Na+ [extracellular] + proline [extracellular] -> homoserine [extracellular] + Na+ [cytosol] + proline [cytosol]. transport of homoserine and proline (cytosol to extracellular), no gene assigned. PMID 14770309, 14770310.
- Na+ [extracellular] + proline [cytosol] + valine [extracellular] -> Na+ [cytosol] + proline [extracellular] + valine [cytosol]. transport of proline and valine (cytosol to extracellular), no gene assigned. PMID 14770309, 14770310.
- isoleucine [cytosol] + Na+ [extracellular] + proline [extracellular] -> isoleucine [extracellular] + Na+ [cytosol] + proline [cytosol]. transport of isoleucine and proline (cytosol to extracellular), no gene assigned. PMID 14770309, 14770310.
- isoleucine [extracellular] + lysine [cytosol] + Na+ [extracellular] -> isoleucine [cytosol] + lysine [extracellular] + Na+ [cytosol]. transport of isoleucine and lysine (cytosol to extracellular), encoded by SLC7A6. PMID 14770309, 14770310.
- isoleucine [cytosol] + Na+ [extracellular] + valine [extracellular] -> isoleucine [extracellular] + Na+ [cytosol] + valine [cytosol]. transport of isoleucine and valine (cytosol to extracellular), encoded by SLC7A6. PMID 14770309, 14770310.
- isoleucine [extracellular] + Na+ [extracellular] + ornithine [cytosol] -> isoleucine [cytosol] + Na+ [cytosol] + ornithine [extracellular]. transport of isoleucine and ornithine (cytosol to extracellular), encoded by SLC7A6. PMID 14770309, 14770310.
- isoleucine [cytosol] + Na+ [extracellular] + threonine [extracellular] -> isoleucine [extracellular] + Na+ [cytosol] + threonine [cytosol]. transport of isoleucine and threonine (cytosol to extracellular), encoded by SLC7A6. PMID 14770309, 14770310.
- citrulline [cytosol] + isoleucine [extracellular] + Na+ [extracellular] -> citrulline [extracellular] + isoleucine [cytosol] + Na+ [cytosol]. transport of citrulline and isoleucine (cytosol to extracellular), encoded by SLC7A6. PMID 14770309, 14770310.
- citrulline [extracellular] + valine [cytosol] -> citrulline [cytosol] + valine [extracellular]. transport of citrulline and valine (cytosol to extracellular), encoded by SLC7A9 and SLC7A6 and SLC3A1. PMID 14770309, 14770310. Closed in the default model.
- citrulline [cytosol] + H+ [cytosol] + lysine [mitochondria] -> citrulline [mitochondria] + H+ [mitochondria] + lysine [cytosol]. transport of citrulline and lysine (cytosol to mitochondria), encoded by SLC25A2. PMID 14598172. Closed in the default model.
- citrulline [mitochondria] + H+ [inner mitochondria] + histidine [cytosol] -> citrulline [cytosol] + H+ [mitochondria] + histidine [mitochondria]. transport of citrulline and histidine (cytosol to mitochondria), encoded by SLC25A2. PMID 14598172. Closed in the default model.
- citrulline [cytosol] + H+ [inner mitochondria] + histidine [mitochondria] -> citrulline [mitochondria] + H+ [mitochondria] + histidine [cytosol]. transport of citrulline and histidine (cytosol to mitochondria), encoded by SLC25A2. PMID 14598172. Closed in the default model.
- citrulline [mitochondria] + H+ [inner mitochondria] + ornithine [cytosol] -> citrulline [cytosol] + H+ [mitochondria] + ornithine [mitochondria]. transport of citrulline and ornithine (cytosol to mitochondria), encoded by SLC25A15 or SLC25A2. PMID 14598172.
- citrulline [cytosol] + H+ [cytosol] + ornithine [mitochondria] -> citrulline [mitochondria] + H+ [mitochondria] + ornithine [cytosol]. transport of citrulline and ornithine (cytosol to mitochondria), encoded by SLC25A15 or SLC25A2. PMID 14598172.
- citrulline [mitochondria] + H+ [inner mitochondria] -> citrulline [cytosol] + H+ [mitochondria]. transport of citrulline (cytosol to mitochondria), encoded by SLC25A15 or SLC25A2. PMID 14598172, 8132483.
- citrulline [cytosol] <-> citrulline [Golgi apparatus]. transport of citrulline (cytosol to Golgi apparatus), no gene assigned.
- Na+ [extracellular] + ornithine [cytosol] + tryptophan [extracellular] -> Na+ [cytosol] + ornithine [extracellular] + tryptophan [cytosol]. transport of ornithine and tryptophan (cytosol to extracellular), encoded by SLC7A6. PMID 14770309, 14770310.
- ornithine [extracellular] + tryptophan [cytosol] -> ornithine [cytosol] + tryptophan [extracellular]. transport of ornithine and tryptophan (cytosol to extracellular), encoded by SLC7A9 and SLC7A6 and SLC3A1. PMID 14770309, 14770310. Closed in the default model.
- Na+ [extracellular] + ornithine [cytosol] + phenylalanine [extracellular] -> Na+ [cytosol] + ornithine [extracellular] + phenylalanine [cytosol]. transport of ornithine and phenylalanine (cytosol to extracellular), encoded by SLC7A6. PMID 14770309, 14770310.
- ornithine [extracellular] + tyrosine [cytosol] -> ornithine [cytosol] + tyrosine [extracellular]. transport of ornithine and tyrosine (cytosol to extracellular), encoded by SLC7A9 and SLC7A6 and SLC3A1. PMID 14770309, 14770310. Closed in the default model.
- Na+ [extracellular] + ornithine [cytosol] + tyrosine [extracellular] -> Na+ [cytosol] + ornithine [extracellular] + tyrosine [cytosol]. transport of ornithine and tyrosine (cytosol to extracellular), encoded by SLC7A6. PMID 14770309, 14770310.
- ornithine [extracellular] + proline [cytosol] -> ornithine [cytosol] + proline [extracellular]. transport of ornithine and proline (cytosol to extracellular), encoded by SLC7A9 and SLC7A6 and SLC3A1. PMID 14770309, 14770310. Closed in the default model.
- cysteine [extracellular] + Na+ [extracellular] + ornithine [cytosol] -> cysteine [cytosol] + Na+ [cytosol] + ornithine [extracellular]. transport of cysteine and ornithine (cytosol to extracellular), encoded by SLC7A6. PMID 14770309, 14770310.
- asparagine [cytosol] + ornithine [extracellular] -> asparagine [extracellular] + ornithine [cytosol]. transport of asparagine and ornithine (cytosol to extracellular), encoded by SLC7A9 and SLC7A6 and SLC3A1. PMID 14770309, 14770310. Closed in the default model.
- leucine [extracellular] + Na+ [extracellular] + ornithine [cytosol] -> leucine [cytosol] + Na+ [cytosol] + ornithine [extracellular]. transport of leucine and ornithine (cytosol to extracellular), encoded by SLC7A6. PMID 14770309, 14770310.
- leucine [cytosol] + 3-Methylhistidine [extracellular] <-> leucine [extracellular] + 3-Methylhistidine [cytosol]. Transport of Methyl-Histidine by System L Transport (Lat1) (EC 3.1.1.4), no gene assigned. PMID 2506342.
- chloride [extracellular] + leucine [extracellular] + 2 Na+ [extracellular] -> chloride [cytosol] + leucine [cytosol] + 2 Na+ [cytosol]. transport of chloride and leucine (cytosol to extracellular), encoded by SLC6A14. Closed in the default model.
- 3-O-methyldopa [extracellular] + leucine [cytosol] <-> 3-O-methyldopa [cytosol] + leucine [extracellular]. Transport of 3-O-Methyldopa, no gene assigned. PMID 2095572.
- 3-O-methyldopa [cytosol] -> 3-O-methyldopa [mitochondria]. Transport of 3-Methoxy-Tyrosine into Mitochondrial, no gene assigned.
- chloride [extracellular] + leucine [extracellular] + Na+ [extracellular] -> chloride [cytosol] + leucine [cytosol] + Na+ [cytosol]. Leucine Transport by B0At3, encoded by CLTRN and SLC6A18. Closed in the default model.
- Na+ [cytosol] + 3-Methylhistidine [cytosol] <-> Na+ [extracellular] + 3-Methylhistidine [extracellular]. Transport of Methyl-Histidine by System N Transport (EC 3.1.1.4), no gene assigned. PMID 2506342.
- phenylalanine [cytosol] + 3-Methylhistidine [extracellular] <-> phenylalanine [extracellular] + 3-Methylhistidine [cytosol]. Transport of Methyl-Histidine by System L Transport (Lat2) (EC 3.1.1.4), no gene assigned. PMID 2506342.
- Na+ [extracellular] + phenylalanine [extracellular] + threonine [cytosol] -> Na+ [cytosol] + phenylalanine [cytosol] + threonine [extracellular]. transport of phenylalanine and threonine (cytosol to extracellular), no gene assigned. PMID 14770309, 14770310.
- threonine [extracellular] -> threonine [cytosol]. transport of threonine (cytosol to extracellular), encoded by (SLC7A8 and SLC3A2) or SLC7A5 or SLC36A1 or SLC7A10 or SLC43A1 or SLC7A7 or SLC7A3. PMID 12930836, 16288981, 911815, 10049700, 10574970, 11389679, 11557028, 11564694, 12824232, 14574404.
- threonine [cytosol] -> threonine [mitochondria]. transport of threonine (cytosol to mitochondria), no gene assigned. PMID 911815, 12930836, 16288981.
- serine [cytosol] + threonine [extracellular] <-> serine [extracellular] + threonine [cytosol]. transport of serine and threonine (cytosol to extracellular), encoded by SLC7A5. PMID 14770309, 14770310.
- serine [cytosol] + tryptophan [extracellular] <-> serine [extracellular] + tryptophan [cytosol]. transport of serine and tryptophan (cytosol to extracellular), encoded by SLC7A5. PMID 14770309, 14770310.
- serine [cytosol] + valine [extracellular] <-> serine [extracellular] + valine [cytosol]. transport of serine and valine (cytosol to extracellular), encoded by SLC7A5. PMID 14770309, 14770310.
- Na+ [extracellular] + serine [extracellular] + tryptophan [cytosol] -> Na+ [cytosol] + serine [cytosol] + tryptophan [extracellular]. transport of serine and tryptophan (cytosol to extracellular), encoded by SLC7A6 or SLC7A5. PMID 14770309, 14770310.
- Na+ [extracellular] + serine [cytosol] + tryptophan [extracellular] -> Na+ [cytosol] + serine [extracellular] + tryptophan [cytosol]. transport of serine and tryptophan (cytosol to extracellular), encoded by SLC7A5. PMID 14770309, 14770310.
- Na+ [extracellular] + serine [extracellular] + tyrosine [cytosol] -> Na+ [cytosol] + serine [cytosol] + tyrosine [extracellular]. transport of serine and tyrosine (cytosol to extracellular), encoded by SLC7A5. PMID 14770309, 14770310.
- Na+ [extracellular] + serine [cytosol] + tyrosine [extracellular] -> Na+ [cytosol] + serine [extracellular] + tyrosine [cytosol]. transport of serine and tyrosine (cytosol to extracellular), encoded by SLC7A6. PMID 14770309, 14770310.
- Na+ [extracellular] + serine [extracellular] + valine [cytosol] -> Na+ [cytosol] + serine [cytosol] + valine [extracellular]. transport of serine and valine (cytosol to extracellular), encoded by SLC7A5. PMID 14770309, 14770310.
- Na+ [extracellular] + serine [cytosol] + threonine [extracellular] -> Na+ [cytosol] + serine [extracellular] + threonine [cytosol]. transport of serine and threonine (cytosol to extracellular), encoded by SLC7A6 or SLC1A5 or SLC1A4. PMID 14770309, 14770310.
- Na+ [extracellular] + serine [extracellular] + threonine [cytosol] -> Na+ [cytosol] + serine [cytosol] + threonine [extracellular]. transport of serine and threonine (cytosol to extracellular), encoded by SLC1A5 or SLC1A4. PMID 14770309, 14770310.
- cystine [extracellular] + serine [cytosol] -> cystine [cytosol] + serine [extracellular]. transport of cystine and serine (cytosol to extracellular), encoded by SLC7A9 and SLC7A6 and SLC3A1. Closed in the default model.
- H+ [extracellular] + serine [extracellular] -> H+ [cytosol] + serine [cytosol]. transport of serine (cytosol to extracellular), encoded by SLC36A1 or SLC36A3 or SLC36A2. PMID 12748860.
- Na+ [extracellular] + serine [extracellular] -> Na+ [cytosol] + serine [cytosol]. transport of serine (cytosol to extracellular), encoded by SLC6A15 or SLC38A1 or SLC38A2 or SLC38A4 or SLC6A19. PMID 12845534, 10823827, 11452978, 15632147.
- H+ [cytosol] + Na+ [extracellular] + serine [extracellular] -> H+ [extracellular] + Na+ [cytosol] + serine [cytosol]. transport of serine (cytosol to extracellular), encoded by SLC38A5 or SLC38A1 or SLC38A2 or SLC38A4. PMID 12845534.
- H+ [cytosol] + 2 Na+ [extracellular] + serine [extracellular] -> H+ [extracellular] + 2 Na+ [cytosol] + serine [cytosol]. transport of serine (cytosol to extracellular), encoded by SLC38A5.
- chloride [extracellular] + 2 Na+ [extracellular] + serine [extracellular] -> chloride [cytosol] + 2 Na+ [cytosol] + serine [cytosol]. transport of chloride and serine (cytosol to extracellular), encoded by SLC6A14. Closed in the default model.
- chloride [extracellular] + Na+ [extracellular] + serine [extracellular] -> chloride [cytosol] + Na+ [cytosol] + serine [cytosol]. Serine Transport by B0At3, encoded by CLTRN and SLC6A18. Closed in the default model.
- Na+ [extracellular] + threonine [extracellular] -> Na+ [cytosol] + threonine [cytosol]. transport of threonine (cytosol to extracellular), encoded by SLC6A15 or SLC38A1 or SLC38A2 or SLC38A4. PMID 12845534, 10823827, 11452978, 15632147.
- threonine [cytosol] + tryptophan [extracellular] <-> threonine [extracellular] + tryptophan [cytosol]. transport of threonine and tryptophan (cytosol to extracellular), encoded by SLC7A5. PMID 14770309, 14770310.
- threonine [cytosol] + tyrosine [extracellular] <-> threonine [extracellular] + tyrosine [cytosol]. transport of threonine and tyrosine (cytosol to extracellular), encoded by SLC7A5. PMID 14770309, 14770310.
- threonine [cytosol] + valine [extracellular] <-> threonine [extracellular] + valine [cytosol]. transport of threonine and valine (cytosol to extracellular), encoded by SLC7A5. PMID 14770309, 14770310.
- Na+ [extracellular] + threonine [extracellular] + tryptophan [cytosol] -> Na+ [cytosol] + threonine [cytosol] + tryptophan [extracellular]. transport of threonine and tryptophan (cytosol to extracellular), no gene assigned. PMID 14770309, 14770310.
- methionine [extracellular] + Na+ [extracellular] + threonine [cytosol] -> methionine [cytosol] + Na+ [cytosol] + threonine [extracellular]. transport of methionine and threonine (cytosol to extracellular), encoded by SLC7A5. PMID 14770309, 14770310.
- Na+ [extracellular] + proline [cytosol] + threonine [extracellular] -> Na+ [cytosol] + proline [extracellular] + threonine [cytosol]. transport of proline and threonine (cytosol to extracellular), no gene assigned. PMID 14770309, 14770310.
- lysine [cytosol] + Na+ [extracellular] + proline [extracellular] -> lysine [extracellular] + Na+ [cytosol] + proline [cytosol]. transport of lysine and proline (cytosol to extracellular), encoded by SLC7A6. PMID 14770309, 14770310.
- lysine [extracellular] + proline [cytosol] -> lysine [cytosol] + proline [extracellular]. transport of lysine and proline (cytosol to extracellular), encoded by SLC7A9 and SLC7A6 and SLC3A1. PMID 14770309, 14770310. Closed in the default model.
- lysine [cytosol] + Na+ [extracellular] + valine [extracellular] -> lysine [extracellular] + Na+ [cytosol] + valine [cytosol]. transport of lysine and valine (cytosol to extracellular), encoded by SLC7A6. PMID 14770309, 14770310.
- lysine [extracellular] + valine [cytosol] -> lysine [cytosol] + valine [extracellular]. transport of lysine and valine (cytosol to extracellular), encoded by SLC7A9 and SLC7A6 and SLC3A1. PMID 14770309, 14770310. Closed in the default model.
- lysine [cytosol] + Na+ [extracellular] + threonine [extracellular] -> lysine [extracellular] + Na+ [cytosol] + threonine [cytosol]. transport of lysine and threonine (cytosol to extracellular), encoded by SLC7A6. PMID 14770309, 14770310.
- lysine [extracellular] + threonine [cytosol] -> lysine [cytosol] + threonine [extracellular]. transport of lysine and threonine (cytosol to extracellular), encoded by SLC7A9 and SLC7A6 and SLC3A1. PMID 14770309, 14770310. Closed in the default model.
- H+ [inner mitochondria] + lysine [cytosol] + ornithine [mitochondria] -> H+ [mitochondria] + lysine [mitochondria] + ornithine [cytosol]. transport of lysine and ornithine (cytosol to mitochondria), encoded by SLC25A15 or SLC25A2. PMID 14598172.
- H+ [inner mitochondria] + lysine [mitochondria] + ornithine [cytosol] -> H+ [mitochondria] + lysine [cytosol] + ornithine [mitochondria]. transport of lysine and ornithine (cytosol to mitochondria), encoded by SLC25A15 or SLC25A2. PMID 14598172.
- H+ [inner mitochondria] + histidine [mitochondria] + lysine [cytosol] -> H+ [mitochondria] + histidine [cytosol] + lysine [mitochondria]. transport of histidine and lysine (cytosol to mitochondria), encoded by SLC25A2. PMID 14598172. Closed in the default model.
- H+ [cytosol] + histidine [cytosol] + lysine [mitochondria] -> H+ [mitochondria] + histidine [mitochondria] + lysine [cytosol]. transport of histidine and lysine (cytosol to mitochondria), encoded by SLC25A2. PMID 14598172. Closed in the default model.
- H+ [inner mitochondria] + histidine [mitochondria] + ornithine [cytosol] -> H+ [mitochondria] + histidine [cytosol] + ornithine [mitochondria]. transport of histidine and ornithine (cytosol to mitochondria), encoded by SLC25A2. PMID 14598172. Closed in the default model.
- H+ [cytosol] + histidine [cytosol] + ornithine [mitochondria] -> H+ [mitochondria] + histidine [mitochondria] + ornithine [cytosol]. transport of histidine and ornithine (cytosol to mitochondria), encoded by SLC25A15 or SLC25A2. PMID 14598172.

Subsystem: Transport reactions